Cardiolipin Biosynthesis CL(i-14:0/20:0/21:0/a-25:0) (PW248033)

Organism: Homo sapiens
Category: Metabolic

Reactions among these elements:
1. Dihydroxyacetone phosphate + NADH => Glycerol 3-phosphate + NAD; enzyme: Glycerol-3-phosphate dehydrogenase [NAD(+)], cytoplasmic (GPD1)
2. Isotetradecanoyl-CoA + Glycerol 3-phosphate => Coenzyme A + LysoPA(i-14:0/0:0); enzyme: Glycerol-3-phosphate acyltransferase (GPAM)

Proteins:
Glycerol-3-phosphate dehydrogenase [NAD(+)], cytoplasmic (GPD1, P21695); 1-Acyl-sn-glycerol-3-phosphate acyltransferase epsilon (AGPAT5, Q9NUQ2); Phosphatidate cytidylyltransferase 2 (CDS2, O95674); CDP-diacylglycerol--glycerol-3-phosphate 3-phosphatidyltransferase, mitochondrial (PGS1, Q32NB8); Phosphatidylglycerophosphatase and protein-tyrosine phosphatase 1 (PTPMT1, Q8WUK0); Cardiolipin synthase (CRLS1, Q9UJA2); Glycerol-3-phosphate acyltransferase

Genes in the diagram:
GPAM

Metabolites:
Coenzyme A; Cytidine monophosphate; Cytidine triphosphate; Dihydroxyacetone phosphate; Eicosanoyl-CoA; Glycerol 3-phosphate; Hydrogen Ion; Isotetradecanoyl-CoA; LysoPA(i-14:0/0:0); NAD; NADH; PG(16:0/16:0); Phosphate; Pyrophosphate; Water

Description:
Cardiolipin (CL) is an important component of the inner mitochondrial membrane where it constitutes about 20% of the total lipid composition. It is essential for the optimal function of numerous enzymes that are involved in mitochondrial energy metabolism (Wikipedia). Cardiolipin biosynthesis occurs mainly in the mitochondria, but there also exists an alternative synthesis route for CDP-diacylglycerol that takes place in the endoplasmic reticulum. This second route may supplement this pathway. All membrane-localized enzymes are coloured dark green in the image. First, dihydroxyacetone phosphate (or glycerone phosphate) from glycolysis is used by the cytosolic enzyme glycerol-3-phosphate dehydrogenase [NAD(+)] to synthesize sn-glycerol 3-phosphate. Second, the mitochondrial outer membrane enzyme glycerol-3-phosphate acyltransferase esterifies an acyl-group to the sn-1 position of sn-glycerol 3-phosphate to form 1-acyl-sn-glycerol 3-phosphate (lysophosphatidic acid or LPA). Third, the enzyme 1-acyl-sn-glycerol-3-phosphate acyltransferase converts LPA into phosphatidic acid (PA or 1,2-diacyl-sn-glycerol 3-phosphate) by esterifying an acyl-group to the sn-2 position of the glycerol backbone. PA is then transferred to the inner mitochondrial membrane to continue cardiolipin synthesis. Fourth, magnesium-dependent phosphatidate cytidylyltransferase catalyzes the conversion of PA into CDP-diacylglycerol. Fifth, CDP-diacylglycerol--glycerol-3-phosphate 3-phosphatidyltransferase synthesizes phosphatidylglycerophosphate (PGP). Sixth, phosphatidylglycerophosphatase and protein-tyrosine phosphatase dephosphorylates PGP to form phosphatidylglycerol (PG). Last, cardiolipin synthase catalyzes the synthesis of cardiolipin by transferring a phosphatidyl group from a second CDP-diacylglycerol to PG. It requires a divalent metal cation cofactor.

References:
PMID 16678169, PMID 21173190, PMID 22409430, PMID 18238778, PMID 16460752